Pantothenate and CoA biosynthesis in Helicobacter pylori 51
Subsystem of 290847.5 (emmamglass/PATHGENN), a genome-scale metabolic model of Helicobacter pylori 51. It holds 10 reactions and 7 genes.
The model file names no subsystems; reactions are grouped by the subsystem or pathway that their identifiers have in BiGG, VMH, KEGG or MetaCyc, so a group may be only a fragment of its pathway.
The model names genes by KEGG entries, such as hpd:KHP_0377. These are probably homologs, not this organism's own genes.

- 3-Methyl-2-oxobutanoate + 5-10-Methylenetetrahydrofolate + H2O <-> Tetrahydrofolate + 2-Dehydropantoate in the cytosol. 3-CH3-2-OXOBUTANOATE-OH-CH3-XFER-RXN (EC 2.1.2.11), encoded by hpd:KHP_0377.
- ALCTT + NADPH + H+ <-> 2,3-Dihydroxy-isovalerate + NADP in the cytosol. 2,3-Dihydroxy-3-Methylbutanoate:Nadp+ Oxidoreductase (Isomerizing) (EC 1.1.1.86), encoded by hpd:KHP_0323.
- Pantetheine + ATP <-> Phosphopantetheine + ADP + H+ in the cytosol. ATP:pantothenate 4'-phosphotransferase (EC 2.7.1.33, 2.7.1.34), encoded by hpd:KHP_0470.
- ATP + Phosphopantetheine -> PPi + Dephospho-CoA in the cytosol. Pantetheine-Phosphate Adenylyltransferase (EC 2.7.7.3), encoded by hpd:KHP_1326.
- Dephospho-CoA + ATP -> ADP + CoA + H+ in the cytosol. Dephospho-Coa Kinase (EC 2.7.1.24), encoded by hpd:KHP_0496.
- ATP + PAN <-> 4-phosphopantothenate + ADP + H+ in the cytosol. ATP:pantothenate 4'-phosphotransferase (EC 2.7.1.33), encoded by hpd:KHP_0470.
- L-Cysteine + 4-phosphopantothenate + CTP -> PPi + CMP + 2 H+ + (R)-4'-Phosphopantothenoyl-L-cysteine in the cytosol. (R)-4'-Phosphopantothenate:L-Cysteine Ligase (EC 6.3.2.5), encoded by hpd:KHP_0487.
- N-Pantothenoylcysteine + ATP <-> (R)-4'-Phosphopantothenoyl-L-cysteine + ADP + H+ in the cytosol. ATP:pantothenate 4'-phosphotransferase (EC 2.7.1.33), encoded by hpd:KHP_0470.
- (R)-4'-Phosphopantothenoyl-L-cysteine + H+ -> CO2 + Phosphopantetheine in the cytosol. N-[(R)-4'-Phosphopantothenoyl]-L-cysteine carboxy-lyase (EC 4.1.1.36), encoded by hpd:KHP_0487.
- apo-ACP + CoA <-> Adenosine 3-5-bisphosphate + ACP in the cytosol. CoA:apo-[acyl-carrier-protein] pantetheinephosphotransferase (EC 2.7.8.-, 2.7.8.7), encoded by hpd:KHP_0520.

Genes: hpd:KHP_0496, hpd:KHP_0377, hpd:KHP_0323, hpd:KHP_0470, hpd:KHP_0487, hpd:KHP_1326, hpd:KHP_0520